A KEGG organism pathway
Organism: Lysinibacillus sp. CD3-6 (Prokaryotes > Bacteria > Bacilli > Lysinibacillus)
The steps and any description are KEGG's general ones. This genome's genes are matched to them by orthology.

## Genes
  FH508_0020825: amino acid racemase [K01779; EC 5.1.1.13]

Name of this pathway: Nonribosomal peptide structures - Lysinibacillus sp. CD3-6
KEGG pathway lyc01054
Class: Metabolism > Metabolism of terpenoids and polyketides
